D-Alanine metabolism in Staphylococcus warneri SG1
Subsystem of KBase model GCF_000332735.1, a genome-scale metabolic model of Staphylococcus warneri SG1. It holds 3 reactions and 2 genes.
The model file names no subsystems; reactions are grouped by the subsystem or pathway that their identifiers have in BiGG, VMH, KEGG or MetaCyc, so a group may be only a fragment of its pathway.

1. alanine racemase, EC 5.1.1.1
   L-Alanine <=> D-Alanine  (cytosol)
   Genes: A284_RS16465

2. D-Alanine:2-oxoglutarate aminotransferase, EC 2.6.1.21
   2-Oxoglutarate + D-Alanine <=> Pyruvate + D-Glutamate  (cytosol)
   Genes: A284_RS17590

3. D-AlanineD-Alanine ligase (ADP-forming), EC 6.3.2.4
   ATP + 2 D-Alanine => ADP + Phosphate + H+ + Ala-Ala  (cytosol)